One subsystem of output_orthofinder_from_ec042 (PaulineGHG/aucomana), a genome-scale metabolic model of an organism or community that the file does not name: 6 reactions and 12 genes.

1. NADH pyrophosphatase
   NAD+ + H2O → AMP + β-nicotinamide D-ribonucleotide + 2 H+  (cytosol)
   Genes: UTI89_C3823

2. 5'-nucleotidase
   β-nicotinamide D-ribonucleotide + H2O → 1-(β-D ribofuranosyl)nicotinamide + phosphate  (cytosol)
   Genes: (UTI89_C5083) or (UTI89_C0508) or (UTI89_C4528 and UTI89_C4530 and UTI89_C4527) or (UTI89_C2573) or (UTI89_C3115)

3. pyrazinamidase/nicotinamidase
   nicotinamide + H2O → ammonium + nicotinate  (cytosol)
   Genes: UTI89_C1964

4. nicotinate phosphoribosyltransferase
   nicotinate + ATP + 5-phospho-α-D-ribose 1-diphosphate + H2O → β-nicotinate D-ribonucleotide + diphosphate + ADP + phosphate  (cytosol)
   Genes: UTI89_C1003

5. nicotinate-nucleotide adenylyltransferase
   β-nicotinate D-ribonucleotide + ATP + H+ → nicotinate adenine dinucleotide + diphosphate  (cytosol)
   Genes: UTI89_C0642

6. NH3-dependent NAD(+) synthetase
   ATP + L-glutamine + nicotinate adenine dinucleotide + H2O → H+ + L-glutamate + AMP + diphosphate + NAD+  (cytosol)
   Genes: UTI89_C1934

Genes: UTI89_C1934, UTI89_C3823, UTI89_C0642, UTI89_C1964, UTI89_C1003, UTI89_C5083, UTI89_C0508, UTI89_C4528, UTI89_C4530, UTI89_C4527, UTI89_C2573, UTI89_C3115

Subsystem: pyridine nucleotide cycling (plants)